Phenylalanine, tyrosine and tryptophan biosynthesis in Acinetobacter baumannii strain 696749.3
Subsystem of iCN718 strain model 696749.3, a genome-scale metabolic model of Acinetobacter baumannii strain 696749.3. It holds 25 reactions and 27 genes.

reaction | equation | compartment | EC | gene rule | PMID
3-deoxy-D-arabino-heptulosonate 7-phosphate synthetase | D-Erythrose 4-phosphate + H2O + Phosphoenolpyruvate → 2-Dehydro-3-deoxy-D-arabino-heptonate 7-phosphate + Phosphate | cytosol | 2.5.1.54 | ABAYE1658 or ABAYE1989 | -
3-dehydroquinate synthase | 2-Dehydro-3-deoxy-D-arabino-heptonate 7-phosphate → 3-Dehydroquinate + Phosphate | cytosol | 4.2.3.4 | ABAYE0296 | -
3-dehydroquinate dehydratase, irreversible | 3-Dehydroquinate ⇌ 3-Dehydroshikimate + H2O | cytosol | 4.2.1.10 | ABAYE1539 or ABAYE1682 | -
Shikimate dehydrogenase | 3-Dehydroshikimate + H+ + Nicotinamide adenine dinucleotide phosphate - reduced → Nicotinamide adenine dinucleotide phosphate + Shikimate | cytosol | 1.1.1.25, 1.1.1.282 | ABAYE0377 | -
Shikimate kinase | ATP C10H12N5O13P3 + Shikimate → ADP C10H12N5O10P2 + H+ + Shikimate 5-phosphate | cytosol | 2.7.1.71 | ABAYE0295 | -
3-phosphoshikimate 1-carboxyvinyltransferase | Phosphoenolpyruvate + Shikimate 5-phosphate → 5-O-(1-Carboxyvinyl)-3-phosphoshikimate + Phosphate | cytosol | 2.5.1.19 | ABAYE1207 | -
Chorismate synthase | 5-O-(1-Carboxyvinyl)-3-phosphoshikimate → Chorismate + Phosphate | cytosol | 4.2.3.5 | ABAYE1953 | -
Anthranilate synthase | Chorismate + L-Glutamine → Anthranilate + L-Glutamate + H+ + Pyruvate | cytosol | 4.1.3.27 | ABAYE1123 or ABAYE3497 | -
Anthranilate phosphoribosyltransferase | Anthranilate + 5-Phospho-alpha-D-ribose 1-diphosphate → Diphosphate + N-(5-Phospho-D-ribosyl)anthranilate | cytosol | 2.4.2.18 | ABAYE1119 | -
Phosphoribosylanthranilate isomerase (irreversible) | N-(5-Phospho-D-ribosyl)anthranilate → 1-(2-Carboxyphenylamino)-1-deoxy-D-ribulose 5-phosphate | cytosol | 5.3.1.24 | ABAYE0607 | -
Indole-3-glycerol-phosphate synthase | 1-(2-Carboxyphenylamino)-1-deoxy-D-ribulose 5-phosphate + H+ → C'-(3-Indolyl)-glycerol 3-phosphate + CO2 + H2O | cytosol | 4.1.1.48 | ABAYE1118 | -
Tryptophan synthase (indoleglycerol phosphate) | C'-(3-Indolyl)-glycerol 3-phosphate + L-Serine → Glyceraldehyde 3-phosphate + H2O + L-Tryptophan | cytosol | 4.2.1.20 | ABAYE0608 or ABAYE0613 or ABAYE1955 | -
Tryptophan synthase (indoleglycerol phosphate) | C'-(3-Indolyl)-glycerol 3-phosphate ⇌ Glyceraldehyde 3-phosphate + Indole | cytosol | 4.1.2.8, 4.2.1.20 | ABAYE0613 | -
Tryptophan synthase (indole) | Indole + L-Serine → H2O + L-Tryptophan | cytosol | 4.2.1.122, 4.2.1.20 | ABAYE0608 or ABAYE1955 | -
Tyrosine transaminase  irreversible | 3-(4-Hydroxyphenyl)pyruvate + L-Glutamate → 2-Oxoglutarate + L-Tyrosine | cytosol | 2.6.1.1, 2.6.1.5, 2.6.1.57 | ABAYE0951 or ABAYE3130 or ABAYE3795 | -
Tyrosyl-tRNA synthetase | ATP C10H12N5O13P3 + TRNA(Tyr) + L-Tyrosine → AMP C10H12N5O7P + Diphosphate + L-Tyrosyl-tRNA(Tyr) | cytosol | 6.1.1.1 | ABAYE0014 | -
Anthranilate synthase 2 | Chorismate + Ammonium → Anthranilate + H2O + H+ + Pyruvate | cytosol | 4.1.3.27 | ABAYE1123 or ABAYE3497 | -
Chorismate mutase | Chorismate ⇌ Prephenate | cytosol | 5.4.99.5 | ABAYE1206 or ABAYE1477 | -
Prephenate dehydratase | H+ + Prephenate → CO2 + H2O + Phenylpyruvate | cytosol | 4.2.1.51, 4.2.1.91 | ABAYE1206 | -
Prephenate dehydrogenase | Nicotinamide adenine dinucleotide + Prephenate → 3-(4-Hydroxyphenyl)pyruvate + CO2 + Nicotinamide adenine dinucleotide - reduced | cytosol | 1.3.1.12 | ABAYE1207 | -
QSDH | Pyrroloquinoline-quinone + Shikimate ⇌ 3-Dehydroshikimate + 2 H+ + Reduced pyrroloquinoline-quinone | cytosol | - | ABAYE1685 | -
Q3DHS | 3-Dehydroshikimate ⇌ 3,4-Dihydroxybenzoate | cytosol | - | ABAYE1683 | -
Quinate dehydrogenase  pyrroloquinoline quinone | Pyrroloquinoline-quinone + Quinate ⇌ 3-Dehydroquinate + Reduced pyrroloquinoline-quinone | cytosol | 1.1.5.8, 1.1.99.25 | ABAYE1685 | -
L-Arogenate hydro-lyase | L-Arogenate → CO2 + H2O + L-Phenylalanine | cytosol | 4.2.1.51, 4.2.1.91 | ABAYE1206 | -
Phenylalanyl-tRNA synthetase | ATP C10H12N5O13P3 + L-Phenylalanine + TRNA(Phe) → AMP C10H12N5O7P + L-Phenylalanyl-tRNA(Phe) + Diphosphate | cytosol | 6.1.1.20 | ABAYE3159 and ABAYE3160 | -